Cardiolipin Biosynthesis CL(15:0/18:0/18:1(11Z)/22:1(13Z)) (SMP0097967, PW098990)

Organism: Drosophila melanogaster
Category: Metabolite Pathway / Metabolic

Description
Cardiolipin (CL) is an important component of the inner mitochondrial membrane where it constitutes about 20% of the total lipid composition. It is essential for the optimal function of numerous enzymes that are involved in mitochondrial energy metabolism (Wikipedia). Cardiolipin biosynthesis occurs mainly in the mitochondria, but there also exists an alternative synthesis route for CDP-diacylglycerol that takes place in the endoplasmic reticulum. This second route may supplement this pathway. All membrane-localized enzymes are coloured dark green in the image. First, dihydroxyacetone phosphate (or glycerone phosphate) from glycolysis is used by the cytosolic enzyme glycerol-3-phosphate dehydrogenase [NAD(+)] to synthesize sn-glycerol 3-phosphate. Second, the mitochondrial outer membrane enzyme glycerol-3-phosphate acyltransferase esterifies an acyl-group to the sn-1 position of sn-glycerol 3-phosphate to form 1-acyl-sn-glycerol 3-phosphate (lysophosphatidic acid or LPA). Third, the enzyme 1-acyl-sn-glycerol-3-phosphate acyltransferase converts LPA into phosphatidic acid (PA or 1,2-diacyl-sn-glycerol 3-phosphate) by esterifying an acyl-group to the sn-2 position of the glycerol backbone. PA is then transferred to the inner mitochondrial membrane to continue cardiolipin synthesis. Fourth, magnesium-dependent phosphatidate cytidylyltransferase catalyzes the conversion of PA into CDP-diacylglycerol. Fifth, CDP-diacylglycerol--glycerol-3-phosphate 3-phosphatidyltransferase synthesizes phosphatidylglycerophosphate (PGP). Sixth, phosphatidylglycerophosphatase and protein-tyrosine phosphatase dephosphorylates PGP to form phosphatidylglycerol (PG). Last, cardiolipin synthase catalyzes the synthesis of cardiolipin by transferring a phosphatidyl group from a second CDP-diacylglycerol to PG. It requires a divalent metal cation cofactor.

Reactions and transport
1. NADH + Dihydroxyacetone phosphate + Hydrogen Ion => NAD + Glycerol 3-phosphate; enzyme: Glycerol-3-phosphate dehydrogenase [NAD(+)], cytoplasmic (Gpdh)
2. Pentadecanoyl-CoA + Glycerol 3-phosphate => Coenzyme A + LPA(15:0/0:0); enzyme: BcDNA.GH07066 (mino)
3. Stearoyl-CoA + LPA(15:0/0:0) => PA(15:0/18:0) + Coenzyme A; enzyme: 1-acyl-sn-glycerol-3-phosphate acyltransferase (Agpat1)
4. Transport: PA(15:0/18:0) [Mitochondrial Outer Membrane] => PA(15:0/18:0) [Mitochondrial Inner Membrane]
5. PA(15:0/18:0) + Cytidine triphosphate => CDP-DG(15:0/18:0) + Pyrophosphate; enzyme: Phosphatidate cytidylyltransferase (CdsA-RA); EC 2.7.7.41
6. CDP-DG(15:0/18:0) + Glycerol 3-phosphate => Cytidine monophosphate + PGP(15:0/18:0); enzyme: CDP-diacylglycerol--glycerol-3-phosphate 3-phosphatidyltransferase (PL D); EC 2.7.8.5
7. Water + PGP(15:0/18:0) => PG(15:0/18:0) + Phosphate; enzyme: Phosphatidylglycerophosphatase and protein-tyrosine phosphatase 1 (PTPMT1)
8. CDP-DG(18:1(11Z)/22:1(13Z)) + PG(15:0/18:0) => Cytidine monophosphate + CL(15:0/18:0/18:1(11Z)/22:1(13Z)); enzyme: Probable cardiolipin synthase (CMP-forming) (CLS)

Linked pathways
Glycolysis via Dihydroxyacetone phosphate

Proteins
Phosphatidate cytidylyltransferase (CdsA-RA, B6IDT4); BcDNA.GH07066 (mino, Q9Y137); 1-acyl-sn-glycerol-3-phosphate acyltransferase (Agpat1, Q9VYJ4); Glycerol-3-phosphate dehydrogenase [NAD(+)], cytoplasmic (Gpdh, Q9VML0); CDP-diacylglycerol--glycerol-3-phosphate 3-phosphatidyltransferase (PL D, Q9VE36); Phosphatidylglycerophosphatase and protein-tyrosine phosphatase 1 (PTPMT1, Q9VCI6); Probable cardiolipin synthase (CMP-forming) (CLS, Q9VBN4)

Metabolites
CDP-DG(15:0/18:0); CDP-DG(18:1(11Z)/22:1(13Z)); CL(15:0/18:0/18:1(11Z)/22:1(13Z)); Coenzyme A; Cytidine monophosphate; Cytidine triphosphate; Dihydroxyacetone phosphate; Glycerol 3-phosphate; Hydrogen Ion; LPA(15:0/0:0); NAD; NADH; PA(15:0/18:0); PG(15:0/18:0); PGP(15:0/18:0); Pentadecanoyl-CoA; Phosphate; Pyrophosphate; Stearoyl-CoA; Water

References
PMID 21676256, PMID 22409430, PMID 21985965, PMID 10731132, PMID 12537568, PMID 12537572